A KEGG organism pathway
Organism: Chlamydia psittaci 08DC60 (Prokaryotes > Bacteria > Chlamydiota > Chlamydia)
Genes are placed on KEGG's reference pathway by orthology. The organism may not use every step.

Reactions:
* 4-Methyl-2-oxopentanoate + Thiamin diphosphate => 3-Methyl-1-hydroxybutyl-ThPP. 4-Methyl-2-oxopentanoate + Thiamin diphosphate <=> 3-Methyl-1-hydroxybutyl-ThPP + CO2 (R07601, EC 1.2.4.4). Catalysed by 2-oxoisovalerate dehydrogenase E1 component: CPS0D_0364.
* 3-Methyl-1-hydroxybutyl-ThPP + Enzyme N6-(lipoyl)lysine <=> [Dihydrolipoyllysine-residue (2-methylpropanoyl)transferase] S-(3-methylbutanoyl)dihydrolipoyllysine + Thiamin diphosphate (R07602, EC 1.2.4.4). Catalysed by 2-oxoisovalerate dehydrogenase E1 component: CPS0D_0364.
* Enzyme N6-(dihydrolipoyl)lysine => Enzyme N6-(lipoyl)lysine. Enzyme N6-(dihydrolipoyl)lysine + NAD+ <=> Enzyme N6-(lipoyl)lysine + NADH + H+ (R07618, EC 1.8.1.4). Catalysed by dihydrolipoyl dehydrogenase: lpdA (CPS0D_1006).
* L-Leucine <=> 4-Methyl-2-oxopentanoate. L-Leucine + H2O + NAD+ <=> 4-Methyl-2-oxopentanoate + Ammonia + NADH + H+ (R01088, EC 1.4.1.9). Catalysed by leucine dehydrogenase: CPS0D_0912.
* 3-Methyl-2-oxobutanoic acid + Thiamin diphosphate => 2-Methyl-1-hydroxypropyl-ThPP. 3-Methyl-2-oxobutanoic acid + Thiamin diphosphate <=> 2-Methyl-1-hydroxypropyl-ThPP + CO2 (R07599, EC 1.2.4.4). Catalysed by 2-oxoisovalerate dehydrogenase E1 component: CPS0D_0364.
* 2-Methyl-1-hydroxypropyl-ThPP + Enzyme N6-(lipoyl)lysine <=> [Dihydrolipoyllysine-residue (2-methylpropanoyl)transferase] S-(2-methylpropanoyl)dihydrolipoyllysine + Thiamin diphosphate (R07600, EC 1.2.4.4). Catalysed by 2-oxoisovalerate dehydrogenase E1 component: CPS0D_0364.
* (S)-3-Methyl-2-oxopentanoic acid + Thiamin diphosphate => 2-Methyl-1-hydroxybutyl-ThPP. (S)-3-Methyl-2-oxopentanoic acid + Thiamin diphosphate <=> 2-Methyl-1-hydroxybutyl-ThPP + CO2 (R07603, EC 1.2.4.4). Catalysed by 2-oxoisovalerate dehydrogenase E1 component: CPS0D_0364.
* Enzyme N6-(lipoyl)lysine + 2-Methyl-1-hydroxybutyl-ThPP => [Dihydrolipoyllysine-residue (2-methylpropanoyl)transferase] S-(2-methylbutanoyl)dihydrolipoyllysine + Thiamin diphosphate. 2-Methyl-1-hydroxybutyl-ThPP + Enzyme N6-(lipoyl)lysine <=> [Dihydrolipoyllysine-residue (2-methylpropanoyl)transferase] S-(2-methylbutanoyl)dihydrolipoyllysine + Thiamin diphosphate (R07604, EC 1.2.4.4). Catalysed by 2-oxoisovalerate dehydrogenase E1 component: CPS0D_0364.
* L-Valine <=> 3-Methyl-2-oxobutanoic acid. L-Valine + H2O + NAD+ <=> 3-Methyl-2-oxobutanoic acid + Ammonia + NADH + H+ (R01434, EC 1.4.1.9). Catalysed by leucine dehydrogenase: CPS0D_0912.

The pathway described above: Valine, leucine and isoleucine degradation - Chlamydia psittaci 08DC60
KEGG pathway cht00280
Class: Metabolism > Amino acid metabolism
